Clostridium bifermentans ATCC 19299 (qBioTurin/EpiCell_CDifficile): Vitamin B12 metabolism
Organism: Paraclostridium bifermentans ATCC 19299
29 reactions and 19 genes.

1. adenosylcobyric acid synthase (glutamine-hydrolysing), EC 6.3.5.10
   Adenosyl cobyrinate diamide + 4 ATP + 4 L-glutamine + 4 H2O => adenosyl-cobyric acid + 4 ADP + 4 L-glutamate(1-) + 4 H+ + 4 phosphate  (cytosol)
   Genes: g.208271.CDS.826

2. adenosylcobinamide-phosphate synthase, EC 6.3.1.10
   adenosyl-cobyric acid + 1-Aminopropan-2-ol + ATP => Adenosyl cobinamide + ADP + H+ + phosphate  (cytosol)
   Genes: g.208271.CDS.753

3. Adenosyl cobinamide kinase, EC 2.7.1.156
   Adenosyl cobinamide + ATP => Adenosyl cobinamide phosphate + ADP + H+  (cytosol)
   Genes: g.208271.CDS.378

4. Adenosyl cobinamide phosphate guanyltransferase, EC 2.7.7.62
   Adenosyl cobinamide phosphate + GTP + H+ => Adenosine-GDP-cobinamide + Diphosphate  (cytosol)
   Genes: g.208271.CDS.378

5. Adenosylcobalamin 5-phosphate synthase, EC 2.7.8.26
   Adenosine-GDP-cobinamide + N1-(alpha-D-ribosyl)-5,6-dimethylbenzimidazole => Adenosylcobalamin + GMP + H+  (cytosol)
   Genes: g.208271.CDS.86

6. Adenosyl cobinamide kinase (GTP)
   Adenosyl cobinamide + GTP => Adenosyl cobinamide phosphate + GDP + H+  (cytosol)
   Genes: g.208271.CDS.378

7. Cobinamide adenyltransferase, EC 2.5.1.17
   ATP + Cobinamide + H+ <=> Adenosyl cobinamide + triphosphate(5-)  (cytosol)
   Genes: unknown gene

8. adenosylcobinamide-phosphate synthase, EC 6.3.1.10
   adenosyl-cobyric acid + D-1-Aminopropan-2-ol O-phosphate + ATP => Adenosyl cobinamide phosphate + ADP + H+ + phosphate  (cytosol)
   Genes: g.208271.CDS.753

9. precorrin-3B C17-methyltransferase, EC 2.1.1.131
   S-Adenosyl-L-methionine + Precorrin 3B => S-Adenosyl-L-homocysteine + 3 H+ + Precorrin 4  (cytosol)
   Genes: g.208271.CDS.565

10. S adenosyl L methionine precorrin 1 C methyltransferase
   S-Adenosyl-L-methionine + Precorrin 1 <=> S-Adenosyl-L-homocysteine + dihydrosirohydrochlorin  (cytosol)
   Genes: g.208271.CDS.479

11. S adenosyl L methionine uroporphyrinogen III C methyltransferase
   S-Adenosyl-L-methionine + Uroporphyrinogen III <=> S-Adenosyl-L-homocysteine + H+ + Precorrin 1  (cytosol)
   Genes: g.208271.CDS.479

12. precorrin-2 C20-methyltransferase, EC 2.1.1.130
   S-Adenosyl-L-methionine + dihydrosirohydrochlorin => S-Adenosyl-L-homocysteine + H+ + Precorrin 3 A  (cytosol)
   Genes: g.208271.CDS.347

13. precorrin-4 C11-methyltransferase, EC 2.1.1.133
   S-Adenosyl-L-methionine + Precorrin 4 => S-Adenosyl-L-homocysteine + H+ + Precorrin 5  (cytosol)
   Genes: g.208271.CDS.299

14. precorrin-6A reductase, EC 1.3.1.54
   H+ + NADPH + Precorrin 6A => NADP+ + Precorrin 6B  (cytosol)
   Genes: g.208271.CDS.355

15. precorrin-6Y C5,15-methyltransferase (decarboxylating), EC 2.1.1.132
   2 S-Adenosyl-L-methionine + Precorrin 6B => 2 S-Adenosyl-L-homocysteine + CO2 + 2 H+ + Precorrin 8  (cytosol)
   Genes: g.208271.CDS.695 or g.208271.CDS.90

16. precorrin-8X methylmutase, EC 5.4.99.61
   H+ + Precorrin 8 => Hydrogenobyrinate  (cytosol)
   Genes: g.208271.CDS.810

17. Hydrogenobyrinate  <=> Hydrogenobyrinate a,c diamide
   2 ATP + 2 L-glutamine + H2O + Hydrogenobyrinate => 2 ADP + 2 L-glutamate(1-) + H+ + Hydrogenobyrinate a,c diamide + Diphosphate  (cytosol)
   Genes: g.208271.CDS.743

18. alpha-ribazole 5-phosphate phosphatase, EC 3.1.3.73
   N1-(5-Phospho-alpha-D-ribosyl)-5,6-dimethylbenzimidazole + H2O => phosphate + N1-(alpha-D-ribosyl)-5,6-dimethylbenzimidazole  (cytosol)
   Genes: g.208271.CDS.191

19. sirohydrochlorin cobaltochelatase, irreversible
   Co2+ + sirohydrochlorin => cobalt-precorrin 2 + H+  (cytosol)
   Genes: g.208271.CDS.971

20. precorrin-2 C20-methyltransferase, EC 2.1.1.151
   S-Adenosyl-L-methionine + cobalt-precorrin 2 => S-Adenosyl-L-homocysteine + cobalt-precorrin 3 + H+  (cytosol)
   Genes: g.208271.CDS.347

21. precorrin-3B C17-methyltransferase, EC 2.1.1.131
   S-Adenosyl-L-methionine + cobalt-precorrin 3 => S-Adenosyl-L-homocysteine + cobalt-precorrin 4  (cytosol)
   Genes: g.208271.CDS.565

22. precorrin-4 C11-methyltransferase, EC 2.1.1.133
   S-Adenosyl-L-methionine + cobalt-precorrin 4 => S-Adenosyl-L-homocysteine + cobalt-precorrin 5 + H+  (cytosol)
   Genes: g.208271.CDS.299

23. Precorrin-5 C1-methyltransferase, step 1
   cobalt-precorrin 5 + H2O => acetaldehyde + Cobalt-precorrin-5b + H+  (cytosol)
   Genes: g.208271.CDS.970

24. Precorrin-5 C1-methyltransferase, step 2
   S-Adenosyl-L-methionine + Cobalt-precorrin-5b => S-Adenosyl-L-homocysteine + cobalt-precorrin 6  (cytosol)
   Genes: g.208271.CDS.377

25. precorrin-6A reductase, EC 1.3.1.54
   cobalt-precorrin 6 + H+ + NADPH => cobalt-dihydro-precorrin 6 + NADP+  (cytosol)
   Genes: g.208271.CDS.355

26. precorrin-6Y C5,15-methyltransferase (decarboxylating), EC 2.1.1.132
   2 S-Adenosyl-L-methionine + cobalt-dihydro-precorrin 6 => 2 S-Adenosyl-L-homocysteine + CO2 + cobalt-precorrin 8 + H+  (cytosol)
   Genes: g.208271.CDS.695

27. precorrin-8X methylmutase, EC 5.4.99.60
   cobalt-precorrin 8 <=> Cobyrinate  (cytosol)
   Genes: g.208271.CDS.810

28. Cob(II)yrinate a,c-diamide synthase (glutamine-hydrolysing)
   2 ATP + Cobyrinate + 2 L-glutamine + H2O => 2 ADP + Cob(II)yrinate a,c diamide + 2 L-glutamate(1-) + H+ + Diphosphate  (cytosol)
   Genes: g.208271.CDS.743

29. threonine-phosphate decarboxylase
   H+ + L-Threonine O-3-phosphate => D-1-Aminopropan-2-ol O-phosphate + CO2  (cytosol)
   Genes: g.208271.CDS.597 or g.208271.CDS.2889